One subsystem of Model Exported from COBRA Toolbox (emilpaulitz/PCM), a genome-scale metabolic model of an organism or community that the file does not name: 4 reactions and 12 genes.

1. PRAM_GAR lygase, EC 6.3.4.13
   Adenosine 5-triphosphate + Glycine + 5-phospho-beta-D-ribosylaminium -> Adenosine 5-diphosphate + Orthophosphate + H+, proton + 5-phosphoribosylglycineamide  (chloroplast)
   Genes: LOC110865304

2. 5-phosphoribosylamine:diphosphate phospho-alpha-D-ribosyltransferase (glutamate-amidating), EC 2.4.2.14
   Diphosphate, Pyrophosphate + Glutamate + 5-phospho-beta-D-ribosylaminium <-> H2O, water + Glutamine + 5-Phosphoribosyl 1-pyrophosphate  (chloroplast)
   Genes: LOC110921245 or lcl_NC_035443.2_prot_XP_022011533.1_3863 or lcl_NC_035443.2_prot_XP_022011539.1_3864 or lcl_NC_035443.2_prot_XP_022011549.2_3865 or lcl_NC_035449.2_prot_XP_035842740.1_2576 or lcl_NC_035449.2_prot_XP_035842741.1_2577 or lcl_NC_035449.2_prot_XP_035842742.1_2578

3. FGAM_L-glutamate amido-ligase, EC 6.3.5.3
   H2O, water + Adenosine 5-triphosphate + Glutamine + 5-phosphoribosyl-formylglycinamide -> Adenosine 5-diphosphate + Orthophosphate + Glutamate + H+, proton + 5-phosphoribosyl-N-formyl glycineamidine  (chloroplast)

4. 2-Formamido-5-phospo-ribosyl acetamide cyclo-ligase, EC 6.3.3.1
   Adenosine 5-triphosphate + 5-phosphoribosyl-N-formyl glycineamidine -> Adenosine 5-diphosphate + Orthophosphate + H+, proton + 5-Aminoimidazole ribonucleotide  (chloroplast)
   Genes: LOC110865163 or LOC110926122 or lcl_NC_035438.2_prot_XP_021970080.1_1467 or lcl_NC_035449.2_prot_XP_022025563.1_894

Subsystem: MetaCyc:5-aminoimidazole ribonucleotide biosynthesis I